RECON1 (escher/escher.github.io): Biotin metabolism
Organism: Homo sapiens
10 reactions and 2 genes.
The model file names no subsystems; reactions are grouped by the subsystem or pathway that their identifiers have in BiGG, VMH, KEGG or MetaCyc, so a group may be only a fragment of its pathway.

- H2O + Biocytin -> L-Lysine + Biotin in the cytosol. biotinidase (biotin) (EC 3.5.1.12), encoded by BTD.
- Biotin + h(c) + ATP -> Biotinyl-5'-AMP + Diphosphate in the cytosol. biotin-[acetyl-CoA-carboxylase] ligase (EC 6.2.1.11, 6.3.4.10, 6.3.4.11), encoded by HLCS.
- Biotinyl-5'-AMP + Apocarboxylase (Lys residue) -> h(c) + Holocarboxylase (biotin covalent bound to Lys residue of apoC) + AMP in the cytosol. holocarboxylase synthestase (biotin protein ligase), encoded by HLCS.
- Apocarboxlase (no lys residue) + L-Lysine -> H2O + Apocarboxylase (Lys residue) + h(c) in the cytosol. Apocarboxylase formation, no gene assigned.
- H2O + Biocytin -> L-Lysine + Biotin in the nucleus. biotinidase (biotin), nuclear (EC 3.5.1.12), encoded by BTD.
- Biocytin + H2O -> L-Lysine + Biotin in the extracellular space. biotinidase (biotin), extracellular (EC 3.5.1.12), encoded by BTD.
- Biocytin + H2O -> L-Lysine + Biotin in the mitochondrion. biotinidase (biotin), mitochondrial (EC 3.5.1.12), encoded by BTD.
- ATP + H+ + Biotin -> Diphosphate + Biotinyl-5'-AMP in the mitochondrion. biotin-[acetyl-CoA-carboxylase] ligase, mitochondrial (EC 6.2.1.11, 6.3.4.10, 6.3.4.11), encoded by HLCS.
- Apocarboxylase (Lys residue) + Biotinyl-5'-AMP -> Holocarboxylase (biotin covalent bound to Lys residue of apoC) + H+ + AMP in the mitochondrion. holocarboxylase synthestase (biotin protein ligase), mitochondrial, encoded by HLCS.
- L-Lysine + Apocarboxlase (no lys residue) -> Apocarboxylase (Lys residue) + H+ + H2O in the mitochondrion. Apocarboxylase formation, mitochondrial, no gene assigned.

Genes: HLCS, BTD